2775506928_genes (wtscott31/megasphaera-mjr8396c-gem): lipid IVA biosynthesis (H. pylori)
Organism: Megasphaera sp. MJR8396C
6 reactions and 5 genes.

1. (R)-3-Hydroxytetradecanoly-[acyl-carrier-protein]:UDP-N-acetyl-glucosamine 3-O-(3-hydroxytetradecanoyl)transferase, EC 2.3.1.129
   UDP-N-acetylglucosamine + HMA -> UDP-3-O-(beta-hydroxymyristoyl)-N-acetylglucosamine + ACP  (cytosol)
   Genes: 2776381783

2. UDP-3-O-[(3R)-3-hydroxymyristoyl]-N-acetylglucosamine amidohydrolase, EC 3.5.1.108
   H2O + UDP-3-O-(beta-hydroxymyristoyl)-N-acetylglucosamine <-> Acetate + UDP-3-O-(beta-hydroxymyristoyl)-D-glucosamine  (cytosol)
   Genes: 2776381785

3. (3R)-3-hydroxymyristoyl-[acyl-carrier protein]:UDP-3-O-[(3R)-3-hydroxymyristoyl]-alpha-D-glucosamine N-acetyltransferase, EC 2.3.1.191
   UDP-3-O-(beta-hydroxymyristoyl)-D-glucosamine + HMA -> H+ + UDP-2,3-bis(3-hydroxytetradecanoyl)glucosamine + ACP  (cytosol)
   Genes: 2776382017

4. UDP-2,3-bis[(3R)-3-hydroxymyristoyl]-alpha-D-glucosamine 2,3-bis[(3R)-3-hydroxymyristoyl]-beta-D-glucosaminyl 1-phosphate phosphohydrolase, EC 3.6.1.54
   H2O + UDP-2,3-bis(3-hydroxytetradecanoyl)glucosamine -> 2 H+ + UMP + Lipid X  (cytosol)

5. UDP-2,3-bis(3-hydroxytetradecanoyl)glucosamine:2,3-bis-(3-hydroxytetradecanoyl)-alpha-D-glucosaminyl-1-phosphate 2,3-bis(3-hydroxytetradecanoyl)-glucosaminyltransferase, EC 2.4.1.182
   UDP-2,3-bis(3-hydroxytetradecanoyl)glucosamine + Lipid X <-> UDP + Lipid A disaccharide  (cytosol)
   Genes: 2776381781

6. ATP:2,3,2',3'-tetrakis(3-hydroxytetradecanoyl)-D-glucosaminyl-beta-D-1,6-glucosaminyl-alpha-phosphate 4-O'-phosphotransferase, EC 2.7.1.130
   ATP + Lipid A disaccharide -> H+ + ADP + Lipid IV(A)  (cytosol)
   Genes: 2776381778

Genes: 2776381785, 2776381781, 2776381778, 2776382017, 2776381783